Pathway: Oxidative phosphorylation - Mycobacterium sp. MS1601
KEGG pathway myw00190
Organism: Mycobacterium sp. MS1601 (Prokaryotes > Bacteria > Actinomycetota > Mycobacterium)
The steps and any description are KEGG's general ones. This genome's genes are matched to them by orthology.
Only part of this genome's gene assignments is listed here.
Class: Metabolism > Energy metabolism

Reactions:
Succinate + Quinone => Fumarate + Hydroquinone. Quinone + Succinate <=> Hydroquinone + Fumarate (R02164, EC 1.3.5.1). Catalysed by succinate dehydrogenase iron-sulfur subunit: BVC93_02930, BVC93_15505; succinate dehydrogenase cytochrome b subunit: BVC93_02915; succinate dehydrogenase membrane anchor subunit: BVC93_02920.
Ubiquinone + NADH + H+ => Ubiquinol + NAD+. Ubiquinone + NADH + H+ + 4 H+ <=> Ubiquinol + NAD+ + 4 H+ (R11945, EC 7.1.1.2). Catalysed by NADH-quinone oxidoreductase subunit A: BVC93_01285; NADH-quinone oxidoreductase subunit K: BVC93_25935.

Other genes on the map:
BVC93_24285: cytochrome d ubiquinol oxidase subunit II [K00426; EC 7.1.1.7]
BVC93_28420: heme o synthase [K02257; EC 2.5.1.141]
BVC93_28405: heme a synthase [K02259; EC 1.17.99.9]
BVC93_01620: cytochrome c oxidase subunit I [K02274; EC 7.1.1.9]
BVC93_23130: menaquinol-cytochrome C reductase [K03890; EC 7.1.1.8]
BVC93_23110: cytochrome C oxidase subunit IV [K27109; EC 7.1.1.9]

Modules complete in this genome:
NADH:quinone oxidoreductase, prokaryotes (M00144)
Cytochrome bc1 complex respiratory unit (M00151)
Cytochrome c oxidase, prokaryotes (M00155)
